One subsystem of bin25_SPAdes_re-assembly_contigs.fa_assembly.RAST.mdl (vicru93/Community-scale-metabolic-modelling-in-AD), a genome-scale metabolic model of an organism or community that the file does not name: 3 reactions and 4 genes.
The model file names no subsystems; reactions are grouped by the subsystem or pathway that their identifiers have in BiGG, VMH, KEGG or MetaCyc, so a group may be only a fragment of its pathway.

reaction | equation | compartment | EC | gene rule | PMID
UDP-N-acetylmuramate:L-alanine ligase (ADP-forming) | ATP + L-Alanine + UDP-MurNAc -> ADP + Phosphate + H+ + UDP-N-acetylmuramoyl-L-alanine | cytosol | 6.3.2.8 | bin25_SPAdes_re-assembly_contigs.fa_assembly.RAST.CDS.1985 and bin25_SPAdes_re-assembly_contigs.fa_assembly.RAST.CDS.1985_mRNA | -
UDP-N-acetylmuramoyl-L-alanine:D-glutamate ligase(ADP-forming) | ATP + D-Glutamate + UDP-N-acetylmuramoyl-L-alanine -> ADP + Phosphate + H+ + UDP-N-acetylmuramoyl-L-alanyl-D-glutamate | cytosol | 6.3.2.9 | bin25_SPAdes_re-assembly_contigs.fa_assembly.RAST.CDS.1556_mRNA and bin25_SPAdes_re-assembly_contigs.fa_assembly.RAST.CDS.1556 | -
glutamate racemase | L-Glutamate -> D-Glutamate | cytosol | 5.1.1.3 | - | -

Genes: bin25_SPAdes_re-assembly_contigs.fa_assembly.RAST.CDS.1985, bin25_SPAdes_re-assembly_contigs.fa_assembly.RAST.CDS.1985_mRNA, bin25_SPAdes_re-assembly_contigs.fa_assembly.RAST.CDS.1556_mRNA, bin25_SPAdes_re-assembly_contigs.fa_assembly.RAST.CDS.1556

Subsystem: D-Glutamine and D-glutamate metabolism